KB1 (AGStecher/OMM12-Resource): gamma-hexachlorocyclohexane degradation
Organism: Enterococcus faecalis
3 reactions and 2 genes.

1. 3-oxoadipate:NAD+ oxidoreductase, EC 1.3.1.32
   H+ + NADH + Maleylacetate → NAD + 3-Oxoadipate  (cytosol)
   Genes: QQR11082_1 or QQR12626_1
   KEGG R02988; MetaNetX MNXR107871

2. 3-oxoadipate:NADP+ oxidoreductase, EC 1.3.1.32
   H+ + NADPH + Maleylacetate → NADP + 3-Oxoadipate  (cytosol)
   Genes: QQR11082_1 or QQR12626_1
   KEGG R02989; MetaNetX MNXR107872

3. maleylacetate reductase, EC 1.3.1.32
   H+ + NADH + 5-Methylmaleylacetate → NAD + 2-Methyl-3-oxoadipate  (cytosol)
   Genes: QQR11082_1 or QQR12626_1

Genes: QQR11082_1, QQR12626_1